AGORA2 Helicobacter pylori Hp H 24: Thiamine metabolism
Organism: Helicobacter pylori Hp H 24
6 reactions and 12 genes.
Reactions are grouped by the subsystem they have in other AGORA2 strains.

- 4-Amino-5-hydroxymethyl-2-methylpyrimidine + ATP -> 4-Amino-2-methyl-5-phosphomethylpyrimidine + ADP + H+ in the cytoplasm. hydroxymethylpyrimidine kinase (ATP) (EC 2.7.1.49), encoded by DV44_RS07775. MetaNetX MNXR2985.
- 4-Amino-2-methyl-5-phosphomethylpyrimidine + ATP -> 2-Methyl-4-amino-5-hydroxymethylpyrimidine diphosphate + ADP in the cytoplasm. phosphomethylpyrimidine kinase (EC 2.7.4.7), encoded by 992039.3.1125_18.peg. MetaNetX MNXR69768.
- 2-Methyl-4-amino-5-hydroxymethylpyrimidine diphosphate + 4-Methyl-5-(2-phosphoethyl)-thiazole + H+ -> Diphosphate + Thiamin monophosphate in the cytoplasm. thiamine-phosphate diphosphorylase (EC 2.5.1.3), encoded by DV44_RS07770. MetaNetX MNXR55960.
- 2-Methyl-4-amino-5-hydroxymethylpyrimidine diphosphate + 4-Methyl-5-[2-(phosphonooxy)ethyl]-1,3-thiazole-2-carboxylate + 2 H+ <-> CO2 + Diphosphate + Thiamin monophosphate in the cytoplasm. Thiamine-phosphate diphosphorylase, encoded by 992039.3.1124_5.peg.
- ATP + L-cysteine + 1-deoxy-D-xylulose 5-phosphate + L-tyrosine -> 4-Hydroxy-benzyl alcohol + 4-Methyl-5-(2-phosphoethyl)-thiazole + L-alanine + AMP + CO2 + H2O + H+ + Diphosphate in the cytoplasm. thiazole phosphate synthesis, encoded by (DV44_RS07620 or DV44_RS08860 or DV44_RS06175) and unknown genes and (DV44_RS04390 or WP_001147597.1 or DV44_RS06065) and unknown genes. MetaNetX MNXR69971.
- ATP + Thiamin -> AMP + H+ + Thiamine diphosphate in the cytoplasm. Thiamin Pyrophosphokinase (Ec 2.7.6.2), encoded by DV44_RS09770 or DV44_RS09705. KEGG R00619; MetaNetX MNXR104886.